One subsystem of Lactobacillus helveticus CIRM-BIA 104 (Tjmoutinho/Lactobacillus), a genome-scale metabolic model of Lactobacillus helveticus: 15 reactions and 13 genes.
The model file names no subsystems; reactions are grouped by the subsystem or pathway that their identifiers have in BiGG, VMH, KEGG or MetaCyc, so a group may be only a fragment of its pathway.

1. ATP:D-ribose 5-phosphotransferase, EC 2.7.1.15
   ATP + D-Ribose <-> ADP + H+ + ribose-5-phosphate  (cytosol)
   Genes: 1226333_._3_._peg_._1899

2. ATP:D-ribose-5-phosphate diphosphotransferase, EC 2.7.6.1
   ATP + ribose-5-phosphate <-> AMP + H+ + PRPP  (cytosol)
   Genes: 1226333_._3_._peg_._1517 or 1226333_._3_._peg_._394

3. ATP:2-dehydro-3-deoxy-D-gluconate 6-phosphotransferase, EC 2.7.1.178, 2.7.1.45
   ATP + 2-keto-3-deoxygluconate <-> ADP + H+ + 2-Keto-3-deoxy-6-phosphogluconate  (cytosol)
   Genes: 1226333_._3_._peg_._886

4. ATP:(R)-glycerate 2-phosphotransferase, EC 2.7.1.-, 2.7.1.165, 2.7.1.31
   ATP + Glycerate <-> ADP + H+ + 2-Phospho-D-glycerate  (cytosol)
   Genes: 1226333_._3_._peg_._1489

5. 2-deoxy-D-ribose-5-phosphate acetaldehyde-lyase (D-glyceraldehyde-3-phosphate-forming), EC 4.1.2.4
   deoxyribose-5-phosphate <-> Acetaldehyde + Glyceraldehyde3-phosphate  (cytosol)
   Genes: 1226333_._3_._peg_._1909 or 1226333_._3_._peg_._665

6. Sedoheptulose-7-phosphate:D-glyceraldehyde-3-phosphate glycolaldehyde transferase, EC 2.2.1.1
   Glyceraldehyde3-phosphate + Sedoheptulose7-phosphate -> ribose-5-phosphate + D-Xylulose5-phosphate  (cytosol)

7. D-Ribulose-5-phosphate 3-epimerase, EC 5.1.3.1
   D-Ribulose5-phosphate <-> D-Xylulose5-phosphate  (cytosol)
   Genes: 1226333_._3_._peg_._1355

8. D-Xylulose 5-phosphate D-glyceraldehyde-3-phosphate-lyase (adding phosphate; acetyl-phosphate-forming), EC 4.1.2.22, 4.1.2.9
   Phosphate + D-Xylulose5-phosphate -> H2O + Glyceraldehyde3-phosphate + Acetylphosphate  (cytosol)
   Genes: 1226333_._3_._peg_._2169

9. Deoxyribokinase, EC 2.7.1.15
   ADP + H+ + deoxyribose-5-phosphate <-> ATP + Thyminose  (cytosol)
   Genes: 1226333_._3_._peg_._1899

10. ATP:D-Gluconate 6-phosphotransferase, EC 2.7.1.12
   ATP + GLCN <-> ADP + H+ + 6-Phospho-D-gluconate  (cytosol)
   Genes: 1226333_._3_._peg_._248 or 1226333_._3_._peg_._248

11. 6-Phospho-D-gluconate:NADP+ 2-oxidoreductase (decarboxylating), EC 1.1.1.351, 1.1.1.44
   NADP + 6-Phospho-D-gluconate -> NADPH + CO2 + D-Ribulose5-phosphate  (cytosol)
   Genes: 1226333_._3_._peg_._1813

12. D-ribose-5-phosphate aldose-ketose-isomerase, EC 5.3.1.6
   D-Ribulose5-phosphate -> ribose-5-phosphate  (cytosol)

13. beta-D-Glucose-6-phosphate:NADP+ 1-oxoreductase, EC 1.1.1.49
   NADP + beta-D-Glucose 6-phosphate <-> NADPH + H+ + 6-phospho-D-glucono-1-5-lactone  (cytosol)
   Genes: 1226333_._3_._peg_._930

14. 6-Phospho-D-glucono-1,5-lactone lactonohydrolase, EC 3.1.1.31
   H2O + 6-phospho-D-glucono-1-5-lactone -> H+ + 6-Phospho-D-gluconate  (cytosol)
   Genes: 1226333_._3_._peg_._2109

15. 2-Deoxy-D-ribose 1-phosphate 1,5-phosphomutase, EC 5.4.2.7
   deoxyribose-5-phosphate -> deoxyribose-1-phosphate  (cytosol)

Subsystem: Pentose phosphate pathway